Transport in Achromobacter xylosoxidans
Subsystem of Achromobacter xylosoxidans GCF_001707485.1 (cristalzucsd/Achromobacter_xylosoxidans), a genome-scale metabolic model of Achromobacter xylosoxidans. It holds 40 reactions and 3 genes.
The model file names no subsystems; reactions are grouped by the subsystem or pathway that their identifiers have in BiGG, VMH, KEGG or MetaCyc, so a group may be only a fragment of its pathway.

1. DsbA protein reoxidation reaction (aerobic) (DSBAO1)
   Periplasmic protein disulfide isomerase I (reduced) [periplasm] + Ubiquinone-8 [cytoplasm] → Ubiquinol-8 [cytoplasm] + Periplasmic protein disulfide isomerase I (oxidized) [periplasm]
   Genes: G_WP_068950536__46__1 [WP_068950536.1] and G_WP_026383974__46__1 [WP_026383974.1]

2. gg4abut transport via diffusion (gg4abuttex)
   Gamma-glutamyl-gamma aminobutyric acid [extracellular] ⇌ Gamma-glutamyl-gamma aminobutyric acid [periplasm]

3. gg4abut transport via diffusion (gg4abuttpp)
   Gamma-glutamyl-gamma aminobutyric acid [periplasm] ⇌ Gamma-glutamyl-gamma aminobutyric acid [cytoplasm]

4. acglu transport via diffusion (acglutex)
   N-Acetyl-L-glutamate [extracellular] ⇌ N-Acetyl-L-glutamate [periplasm]

5. acglu transport via diffusion (acglutpp)
   N-Acetyl-L-glutamate [periplasm] ⇌ N-Acetyl-L-glutamate [cytoplasm]

6. glu__D transport via diffusion (glu__Dtex)
   D-Glutamate [extracellular] ⇌ D-Glutamate [periplasm]

7. glu__D transport via diffusion (glu__Dtpp)
   D-Glutamate [periplasm] ⇌ D-Glutamate [cytoplasm]

8. Hydroxylamine transport via diffusion (HAMtex)
   Hydroxylamine [extracellular] → Hydroxylamine [periplasm]

9. Hydroxylamine transport via diffusion (HAMtpp)
   Hydroxylamine [periplasm] → Hydroxylamine [cytoplasm]

10. Dipeptide transport via ABC system gly asp (DIPEPabc13tex)
   ATP [cytoplasm] + H2O [cytoplasm] + Gly asp L [extracellular] → H+ [cytoplasm] + ADP [cytoplasm] + Phosphate [cytoplasm] + Gly asp L [periplasm]

11. Dipeptide transport via diffusion (DIPEPtpp)
   Gly asp L [periplasm] → Gly asp L [cytoplasm]

12. Dipeptide transport via ABC system gly glu (DIPEPabc10tex)
   ATP [cytoplasm] + H2O [cytoplasm] + Gly glu L [extracellular] → H+ [cytoplasm] + ADP [cytoplasm] + Phosphate [cytoplasm] + Gly glu L [periplasm]

13. Dipeptide transport via diffusion (gly_glu__Ltpp)
   Gly glu L [periplasm] → Gly glu L [cytoplasm]

14. Dipeptide transport via ABC system ala gly (DIPEPabc4tex)
   ATP [cytoplasm] + H2O [cytoplasm] + L alanylglycine [extracellular] → H+ [cytoplasm] + ADP [cytoplasm] + Phosphate [cytoplasm] + L alanylglycine [periplasm]

15. L_alagly transport via diffusion (L_alaglytpp)
   L alanylglycine [periplasm] → L alanylglycine [cytoplasm]

16. Dipeptide transport via ABC system gly pro L (DIPEPabc14tex)
   ATP [cytoplasm] + H2O [cytoplasm] + Gly pro L [extracellular] → H+ [cytoplasm] + ADP [cytoplasm] + Phosphate [cytoplasm] + Gly pro L [periplasm]

17. gly_pro__L transport via diffusion (gly_pro__Ltpp)
   Gly pro L [periplasm] → Gly pro L [cytoplasm]

18. Dipeptide transport via ABC system ala asp (DIPEPabc1tex)
   ATP [cytoplasm] + H2O [cytoplasm] + Ala L asp L [extracellular] → H+ [cytoplasm] + ADP [cytoplasm] + Phosphate [cytoplasm] + Ala L asp L [periplasm]

19. ala_L_asp__L transport via diffusion (ala_L_asp__Ltpp)
   Ala L asp L [periplasm] → Ala L asp L [cytoplasm]

20. Dipeptide transport via ABC system ala gln (DIPEPabc2tex)
   ATP [cytoplasm] + H2O [cytoplasm] + Ala Gln [extracellular] → H+ [cytoplasm] + ADP [cytoplasm] + Phosphate [cytoplasm] + Ala Gln [periplasm]

21. ala_L_gln__L transport via diffusion (ala_L_gln__Ltpp)
   Ala Gln [periplasm] → Ala Gln [cytoplasm]

22. Dipeptide transport via ABC system ala glu (DIPEPabc3tex)
   ATP [cytoplasm] + H2O [cytoplasm] + Ala L glu L [extracellular] → H+ [cytoplasm] + ADP [cytoplasm] + Phosphate [cytoplasm] + Ala L glu L [periplasm]

23. ala_L_glu__L transport via diffusion (ala_L_glu__Ltpp)
   Ala L glu L [periplasm] → Ala L glu L [cytoplasm]

24. Dipeptide transport via ABC system ala his (DIPEPabc5tex)
   ATP [cytoplasm] + H2O [cytoplasm] + Ala His [extracellular] → H+ [cytoplasm] + ADP [cytoplasm] + Phosphate [cytoplasm] + Ala His [periplasm]

25. ala_L_his__L transport via diffusion (ala_L_his__Ltpp)
   Ala His [periplasm] → Ala His [cytoplasm]

26. Dipeptide transport via ABC system ala leu (DIPEPabc6tex)
   ATP [cytoplasm] + H2O [cytoplasm] + Ala Leu [extracellular] → H+ [cytoplasm] + ADP [cytoplasm] + Phosphate [cytoplasm] + Ala Leu [periplasm]

27. ala_L_leu__L transport via diffusion (ala_L_leu__Ltpp)
   Ala Leu [periplasm] → Ala Leu [cytoplasm]

28. Dipeptide transport via ABC system ala thr (DIPEPabc7tex)
   ATP [cytoplasm] + H2O [cytoplasm] + Ala L Thr L [extracellular] → H+ [cytoplasm] + ADP [cytoplasm] + Phosphate [cytoplasm] + Ala L Thr L [periplasm]

29. ala_L_Thr__L transport via diffusion (ala_L_Thr__Ltpp)
   Ala L Thr L [periplasm] → Ala L Thr L [cytoplasm]

30. Dipeptide transport via ABC system gly asn (DIPEPabc8tex)
   ATP [cytoplasm] + H2O [cytoplasm] + Gly asn L [extracellular] → H+ [cytoplasm] + ADP [cytoplasm] + Phosphate [cytoplasm] + Gly asn L [periplasm]

31. gly_asn__L transport via diffusion (gly_asn__Ltpp)
   Gly asn L [periplasm] → Gly asn L [cytoplasm]

32. Dipeptide transport via ABC system gly gln (DIPEPabc9tex)
   ATP [cytoplasm] + H2O [cytoplasm] + Gly Gln [extracellular] → H+ [cytoplasm] + ADP [cytoplasm] + Phosphate [cytoplasm] + Gly Gln [periplasm]

33. gly_gln__L transport via diffusion (gly_gln__Ltpp)
   Gly Gln [periplasm] → Gly Gln [cytoplasm]

34. Dipeptide transport via ABC system gly met (DIPEPabc11tex)
   ATP [cytoplasm] + H2O [cytoplasm] + Gly Met [extracellular] → H+ [cytoplasm] + ADP [cytoplasm] + Phosphate [cytoplasm] + Gly Met [periplasm]

35. gly_met__L transport via diffusion (gly_met__Ltpp)
   Gly Met [periplasm] → Gly Met [cytoplasm]

36. Dipeptide transport via ABC system met ala (DIPEPabc12tex)
   ATP [cytoplasm] + H2O [cytoplasm] + Met L ala L [extracellular] → H+ [cytoplasm] + ADP [cytoplasm] + Phosphate [cytoplasm] + Met L ala L [periplasm]

37. met_L_ala__L transport via diffusion (met_L_ala__Ltpp)
   Met L ala L [periplasm] → Met L ala L [cytoplasm]

38. Ammonia monooxygenase (AMO)
   2 H+ [cytoplasm] + Ammonium [periplasm] + Ubiquinol-8 [cytoplasm] + O2 [periplasm] → H2O [periplasm] + 3 H+ [periplasm] + Ubiquinone-8 [cytoplasm] + Hydroxylamine [periplasm]
   Genes: G_WP_068950223__46__1 [WP_068950223.1]

39. Cytochrome bc1 complex III (bc1com)
   2 H+ [cytoplasm] + Ubiquinol-8 [cytoplasm] + 2 oxidized cytochrome c [periplasm] → 4 H+ [periplasm] + Ubiquinone-8 [cytoplasm] + 2 reduced cytochrome c [periplasm]

40. Cytochrome c oxidase terminal oxidase (CytCOX)
   4 H+ [cytoplasm] + 0.5 O2 [cytoplasm] + 2 reduced cytochrome c [periplasm] → 2 H+ [periplasm] + H2O [cytoplasm] + 2 oxidized cytochrome c [periplasm]